645463.57 (emmamglass/PATHGENN): Chlorocyclohexane and chlorobenzene degradation
Organism: Clostridioides difficile R20291
7 reactions and 4 genes.
The model file names no subsystems; reactions are grouped by the subsystem or pathway that their identifiers have in BiGG, VMH, KEGG or MetaCyc, so a group may be only a fragment of its pathway.
The model names genes by KEGG entries, such as cdc:CD196_1657. These are probably homologs, not this organism's own genes.

1. Chloroacetic acid halidohydrolase, EC 3.8.1.2, 3.8.1.3
   Chloroacetic acid + H2O <-> Cl- + Glycolate + H+  (cytosol)
   Genes: cdc:CD196_1657

2. rxn03691, EC 5.5.1.1
   3-Chloro-cis,cis-muconate + H+ <-> Protoanemonin + CO2 + Cl-  (cytosol)
   Genes: psuu:Psuf_018500

3. Protoanemonin lactonohydrolase, EC 3.1.1.45
   Protoanemonin + H2O <-> cis-Acetylacrylate + H+  (cytosol)
   Genes: mgy:MGMSRv2__3679 or pla:Plav_2252

4. 4-carboxymethylenebut-2-en-4-olide lactonohydrolase, EC 3.1.1.45
   trans-4-Carboxymethylenebut-2-en-4-olide + H2O <-> Maleylacetate + H+  (cytosol)
   Genes: mgy:MGMSRv2__3679 or pla:Plav_2252

5. 4-Carboxymethylenebut-2-en-4-olide lactonohydrolase, EC 3.1.1.45
   4-Carboxymethylenebut-2-en-4-olide + H2O <-> H+ + Maleylacetate  (cytosol)
   Genes: mgy:MGMSRv2__3679 or pla:Plav_2252

6. 4-carboxymethylenebut-2-en-4-olide lactonohydrolase, EC 3.1.1.45
   2,5-Dichloro-carboxymethylenebut-2-en-4-olide + H2O -> 2,5-Dichloro-4-oxohex-2-enedioate + H+  (cytosol)
   Genes: mgy:MGMSRv2__3679 or pla:Plav_2252

7. 2,3,5-trichlorodienelactone lactonohydrolase, EC 3.1.1.45
   2,3,5-Trichlorodienelactone + H2O -> 2,3,5-Trichloromaleylacetate + H+  (cytosol)
   Genes: mgy:MGMSRv2__3679 or pla:Plav_2252